One subsystem of AGORA2 Enterococcus faecium TX1330, a genome-scale metabolic model of Enterococcus faecium TX1330, version 2.01: 18 reactions and 3 genes.

1. Hydrolysis of L-alanyl-L-aspartate, EC 3.4.11.23
   L-alanyl-L-aspartate + H2O <-> L-alanine + L-aspartate  (cytosol)
   Genes: 525279.3.peg.1971 or 525279.3.peg.2338 or 525279.3.peg.2386

2. Hydrolysis of L-alanyl-L-glutamine, EC 3.4.11.23
   L-alanyl-L-glutamine + H2O <-> L-alanine + L-glutamine  (cytosol)
   Genes: 525279.3.peg.1971 or 525279.3.peg.2338 or 525279.3.peg.2386

3. Hydrolysis of L-alanyl-L-glutamate, EC 3.4.11.23
   L-alanyl-L-glutamate + H2O <-> L-alanine + L-glutamate  (cytosol)
   Genes: 525279.3.peg.1971 or 525279.3.peg.2338 or 525279.3.peg.2386

4. Hydrolysis of L-alanylglycine, EC 3.4.11.23
   L-alanylglycine + H2O <-> L-alanine + Glycine  (cytosol)
   Genes: 525279.3.peg.1971 or 525279.3.peg.2338 or 525279.3.peg.2386

5. Hydrolysis of L-alanyl-L-histidine, EC 3.4.11.23
   L-alanyl-L-histidine + H2O <-> L-alanine + L-histidine  (cytosol)
   Genes: 525279.3.peg.1971 or 525279.3.peg.2338 or 525279.3.peg.2386

6. Hydrolysis of L-alanyl-L-leucine, EC 3.4.11.23
   L-alanyl-L-leucine + H2O <-> L-alanine + L-leucine  (cytosol)
   Genes: 525279.3.peg.1971 or 525279.3.peg.2338 or 525279.3.peg.2386

7. Hydrolysis of L-alanyl-L-threonine, EC 3.4.11.23
   L-alanyl-L-threonine + H2O <-> L-alanine + L-threonine  (cytosol)
   Genes: 525279.3.peg.1971 or 525279.3.peg.2338 or 525279.3.peg.2386

8. Hydrolysis of L-methionyl-L-alanine, EC 3.4.11.23
   H2O + L-methionyl-L-alanine <-> L-alanine + L-methionine  (cytosol)
   Genes: 525279.3.peg.1971 or 525279.3.peg.2338 or 525279.3.peg.2386

9. Hydrolysis of Glycyl-L-methionine, EC 3.4.11.23
   Glycyl-L-methionine + H2O <-> Glycine + L-methionine  (cytosol)
   Genes: 525279.3.peg.1971 or 525279.3.peg.2338 or 525279.3.peg.2386

10. Hydrolysis of Glycyl-L-asparagine, EC 3.4.11.23
   Glycyl-L-asparagine + H2O <-> L-asparagine + Glycine  (cytosol)
   Genes: 525279.3.peg.1971 or 525279.3.peg.2338 or 525279.3.peg.2386

11. Hydrolysis of Glycyl-L-aspartate, EC 3.4.11.23
   Glycyl-L-aspartate + H2O <-> L-aspartate + Glycine  (cytosol)
   Genes: 525279.3.peg.1971 or 525279.3.peg.2338 or 525279.3.peg.2386

12. Hydrolysis of Glycyl-L-glutamine, EC 3.4.11.23
   Glycyl-L-glutamine + H2O <-> L-glutamine + Glycine  (cytosol)
   Genes: 525279.3.peg.1971 or 525279.3.peg.2338 or 525279.3.peg.2386

13. Hydrolysis of Glycyl-L-glutamate, EC 3.4.11.23
   Glycyl-L-glutamate + H2O <-> L-glutamate + Glycine  (cytosol)
   Genes: 525279.3.peg.1971 or 525279.3.peg.2338 or 525279.3.peg.2386

14. Hydrolysis of Glycylleucine, EC 3.4.11.2
   Glycylleucine + H2O <-> Glycine + L-leucine  (cytosol)
   Genes: 525279.3.peg.1971 or 525279.3.peg.2338 or 525279.3.peg.2386

15. Hydrolysis of Glycylphenylalanine, EC 3.4.11.2
   Glycylphenylalanine + H2O <-> Glycine + L-phenylalanine  (cytosol)
   Genes: 525279.3.peg.1971 or 525279.3.peg.2338 or 525279.3.peg.2386

16. Hydrolysis of Prolylglycine, EC 3.4.13.18
   Glycylproline + H2O <-> Glycine + L-proline  (cytosol)
   Genes: 525279.3.peg.1971 or 525279.3.peg.2338 or 525279.3.peg.2386

17. Hydrolysis of Glycyl-L-tyrosine, EC 3.4.11.23
   Glycyl-L-tyrosine + H2O <-> Glycine + L-tyrosine  (cytosol)
   Genes: 525279.3.peg.1971 or 525279.3.peg.2338 or 525279.3.peg.2386

18. Gly-Cys aminopeptidase
   Gly-Cys + H2O -> L-cysteine + Glycine  (cytosol)
   Genes: 525279.3.peg.1971 or 525279.3.peg.2338 or 525279.3.peg.2386

Subsystem: Peptide metabolism